A KEGG organism pathway
Organism: Staphylococcus aureus subsp. aureus 11819-97 (CA-MRSA) (Prokaryotes > Bacteria > Bacilli > Staphylococcus)
Derived from the reference map by orthology, which does not show that the pathway is active here.

Reactions
L-Tyrosine <=> 3-(4-Hydroxyphenyl)pyruvate. L-Tyrosine + 2-Oxoglutarate <=> 3-(4-Hydroxyphenyl)pyruvate + L-Glutamate (R00734, EC 2.6.1.9). Catalysed by histidinol-phosphate aminotransferase: hisC (MS7_0775), MS7_2682.
3,4-Dihydroxyphenylethyleneglycol <=> 3,4-Dihydroxymandelaldehyde. 3,4-Dihydroxyphenylethyleneglycol + NAD+ <=> 3,4-Dihydroxymandelaldehyde + NADH + H+ (R04880, EC 1.1.1.1). Catalysed by acetaldehyde dehydrogenase / alcohol dehydrogenase: MS7_0142; alcohol dehydrogenase, propanol-preferring: adh (MS7_0658).

Name of this pathway: Tyrosine metabolism - Staphylococcus aureus subsp. aureus 11819-97 (CA-MRSA)
KEGG pathway suz00350
Class: Metabolism > Amino acid metabolism
